One subsystem of GintestinalisAssemblageAWB (maureencarey/paradigm), a genome-scale metabolic model of an organism or community that the file does not name: 3 reactions and 4 genes.
The model file names no subsystems; reactions are grouped by the subsystem or pathway that their identifiers have in BiGG, VMH, KEGG or MetaCyc, so a group may be only a fragment of its pathway.

reaction | equation | compartment | EC | gene rule | PMID
Adenylate kinase (Inorganic triphosphate) | AMP + Inorganic triphosphate => ADP + Diphosphate | cytoplasm | 2.7.4.3 | GL50803_28234-t26_1-p1 | -
5-Methylcytosine aminohydrolase | 5-Methylcytosine + H2O + H+ => Ammonium + Thymine | cytoplasm | 3.5.4.1 | GL50803_2486-t26_1-p1 | -
CTP synthase  NH3 | ATP + Ammonium + UTP => ADP + CTP + 2 H+ + Phosphate | cytoplasm | 6.3.4.2 | GL50803_17587-t26_1-p1 or GL50803_4507-t26_1-p1 | -

Subsystem: Nucleotide Metabolism